Rhodopseudomonas palustris CGA009 (ModelSEED/ProjectNotebooks): Naphthalene degradation
Organism: Rhodopseudomonas palustris CGA009
3 reactions and 1 gene.
The model file names no subsystems; reactions are grouped by the subsystem or pathway that their identifiers have in BiGG, VMH, KEGG or MetaCyc, so a group may be only a fragment of its pathway.

1. salicylate,NADH:oxygen oxidoreductase, EC 1.14.13.1
   O2 + NADH + m-Cresotic acid + 2 H+ => CO2 + NAD + H2O + 4-Methylcatechol  (cytosol)
   Genes: peg_3415

2. salicylate,NADH:oxygen oxidoreductase, EC 1.14.13.1
   O2 + 4-Hydroxymethylsalicylate + NADH + 2 H+ => CO2 + NAD + H2O + 4-Hydroxymethylcatechol  (cytosol)
   Genes: peg_3415

3. salicylate,NADH:oxygen oxidoreductase, EC 1.14.13.1
   O2 + 3-Methylsalicylate + NADH + 2 H+ => CO2 + 3-Methylcatechol + NAD + H2O  (cytosol)
   Genes: peg_3415